Oxidative Phosphorylation in an organism or community that the file does not name
Subsystem of iTgon (maureencarey/paradigm), a genome-scale metabolic model of an organism or community that the file does not name. It holds 15 reactions.
The model file names no subsystems; reactions are grouped by the subsystem or pathway that their identifiers have in BiGG, VMH, KEGG or MetaCyc, so a group may be only a fragment of its pathway.

- ADP [mitochondrion] + 3 H+ [cytoplasm] + Phosphate [mitochondrion] → ATP [mitochondrion] + H2O [mitochondrion] + 2 H+ [mitochondrion]. ATP synthase  mitochondrial (EC 3.6.3.14), no gene assigned.
- 5 H+ [mitochondrion] + NADH [mitochondrion] + Ubiquinone-10 [mitochondrion] → 4 H+ [cytoplasm] + NAD+ [mitochondrion] + Ubiquinol-10 [mitochondrion]. NADH dehydrogenase, mitochondrial, no gene assigned.
- H2O + Diphosphate → 2 Phosphate in the cytoplasm. Inorganic diphosphatase (EC 3.6.1.1), no gene assigned.
- ADP [mitochondrion] + 4 H+ [cytoplasm] + Phosphate [mitochondrion] → ATP [mitochondrion] + H2O [mitochondrion] + 3 H+ [mitochondrion]. ATP synthase (four protons for one ATP) (EC 3.6.3.14), no gene assigned.
- Fumarate + Ubiquinol-9 → Ubiquinone-9 + Succinate in the mitochondrion. Succinate-Q oxidoreductase Complex II, no gene assigned.
- H2O + Diphosphate → 2 Phosphate in the mitochondrion. Inorganic pyrophosphatase (EC 3.6.1.1), no gene assigned.
- 5 H+ [mitochondrion] + NADH [mitochondrion] + Ubiquinone-9 [mitochondrion] → 4 H+ [cytoplasm] + NAD+ [mitochondrion] + Ubiquinol-9 [mitochondrion]. NADH-ubiquinone oxidoreductase, no gene assigned.
- FADH2 + Fumarate → FAD + Succinate in the mitochondrion. Fumarate reductase (EC 1.3.5.1), no gene assigned.
- 2.5 H+ [cytoplasm] + 0.5 O2 [cytoplasm] + Ubiquinol-8 [cytoplasm] → H2O [cytoplasm] + 2.5 H+ [extracellular] + Ubiquinone-8 [cytoplasm]. Cytochrome oxidase bo3 (ubiquinol-8: 2.5 protons), no gene assigned.
- 4 Ferrocytochrome c + O2 → 4 Ferricytochrome c C42H52FeN8O6S2 + 2 H2O + 6 H+ in the cytoplasm. Cytochrome c oxidase  mitochondrial, no gene assigned.
- 2 Ferricytochrome c C42H52FeN8O6S2 + Ubiquinol-8 → 2 Ferrocytochrome c + 4 H+ + Ubiquinone-8 in the cytoplasm. Ubiquinol-cytochrome c oxidoreductase Complex III, no gene assigned.
- 4 Ferrocytochrome C [mitochondrion] + 7.92 H+ [mitochondrion] + O2 [mitochondrion] → 4 Ferricytochrome c [mitochondrion] + 1.96 H2O [mitochondrion] + 4 H+ [cytoplasm] + 0.02 Superoxide anion [mitochondrion]. Cytochrome c oxidase, mitochondrial Complex IV, no gene assigned.
- 2 Ferricytochrome c [mitochondrion] + 2 H+ [mitochondrion] + Ubiquinol-10 [mitochondrion] → 2 Ferrocytochrome C [mitochondrion] + 4 H+ [cytoplasm] + Ubiquinone-10 [mitochondrion]. Ubiquinol-6 cytochrome c reductase, Complex III, no gene assigned.
- Fumarate + Ubiquinol-8 → Ubiquinone-8 + Succinate in the cytoplasm. Fumarate reductase, no gene assigned.
- Ubiquinone-8 + Succinate → Fumarate + Ubiquinol-8 in the cytoplasm. Succinate dehydrogenase (irreversible), no gene assigned.